Pathway: Fatty acid metabolism - Bacillus anthracis CDC 684
KEGG pathway bah01212
Organism: Bacillus anthracis CDC 684 (Prokaryotes > Bacteria > Bacilli > Bacillus)
Projected from a reference pathway through KEGG orthologs, so not all of it need apply to this organism.
Class: Pathway map

Fatty acid biosynthesis, elongation (module M00083, complete in this genome)
1. Acetyl-[acyl-carrier protein] + Malonyl-[acyl-carrier protein] => Acetoacetyl-[acp]. Acetyl-[acyl-carrier protein] + Malonyl-[acyl-carrier protein] <=> Acetoacetyl-[acp] + CO2 + Acyl-carrier protein (R04355, EC 2.3.1.179). Catalysed by 3-oxoacyl-[acyl-carrier-protein] synthase II: fabF (BAMEG_3402).
2. Acetoacetyl-[acp] => (3R)-3-Hydroxybutanoyl-[acyl-carrier protein]. (3R)-3-Hydroxybutanoyl-[acyl-carrier protein] + NADP+ <=> Acetoacetyl-[acp] + NADPH + H+ (R04533, EC 1.1.1.100). Catalysed by 3-oxoacyl-[acyl-carrier protein] reductase: BAMEG_0204, fabG (BAMEG_0642), BAMEG_0709, BAMEG_1020, BAMEG_1188, BAMEG_1241, BAMEG_1408, BAMEG_2744, BAMEG_4906.
3. (3R)-3-Hydroxybutanoyl-[acyl-carrier protein] => But-2-enoyl-[acyl-carrier protein]. (3R)-3-Hydroxybutanoyl-[acyl-carrier protein] <=> But-2-enoyl-[acyl-carrier protein] + H2O (R04428, EC 4.2.1.59). Catalysed by 3-hydroxyacyl-[acyl-carrier-protein] dehydratase: BAMEG_1700, fabZ (BAMEG_5553).
4. But-2-enoyl-[acyl-carrier protein] => Butyryl-[acp]. Butyryl-[acp] + NAD+ <=> But-2-enoyl-[acyl-carrier protein] + NADH + H+ (R04429, EC 1.3.1.9). Catalysed by enoyl-[acyl-carrier protein] reductase I: fabI (BAMEG_3358). Alternatively: Butyryl-[acp] + NADP+ <=> But-2-enoyl-[acyl-carrier protein] + NADPH + H+ (R04430, EC 1.3.1.10). Catalysed by enoyl-[acyl-carrier protein] reductase I: fabI.
5. Butyryl-[acp] + Malonyl-[acyl-carrier protein] => 3-Oxohexanoyl-[acp]. Butyryl-[acp] + Malonyl-[acyl-carrier protein] <=> 3-Oxohexanoyl-[acp] + CO2 + Acyl-carrier protein (R04952, EC 2.3.1.179). Catalysed by 3-oxoacyl-[acyl-carrier-protein] synthase II: fabF.
6. 3-Oxohexanoyl-[acp] => (3R)-3-Hydroxyhexanoyl-[acyl-carrier protein]. (3R)-3-Hydroxyhexanoyl-[acyl-carrier protein] + NADP+ <=> 3-Oxohexanoyl-[acp] + NADPH + H+ (R04953, EC 1.1.1.100). Catalysed by 3-oxoacyl-[acyl-carrier protein] reductase: BAMEG_0204, fabG, BAMEG_0709, BAMEG_1020, BAMEG_1188, BAMEG_1241, BAMEG_1408, BAMEG_2744, BAMEG_4906.
7. (3R)-3-Hydroxyhexanoyl-[acyl-carrier protein] => trans-Hex-2-enoyl-[acp]. (3R)-3-Hydroxyhexanoyl-[acyl-carrier protein] <=> trans-Hex-2-enoyl-[acp] + H2O (R04954, EC 4.2.1.59). Catalysed by 3-hydroxyacyl-[acyl-carrier-protein] dehydratase: BAMEG_1700, fabZ.
8. trans-Hex-2-enoyl-[acp] => Hexanoyl-[acp]. Hexanoyl-[acp] + NAD+ <=> trans-Hex-2-enoyl-[acp] + NADH + H+ (R04955, EC 1.3.1.9). Catalysed by enoyl-[acyl-carrier protein] reductase I: fabI. Alternatively: Hexanoyl-[acp] + NADP+ <=> trans-Hex-2-enoyl-[acp] + NADPH + H+ (R04956, EC 1.3.1.10). Catalysed by enoyl-[acyl-carrier protein] reductase I: fabI.
9. Hexanoyl-[acp] + Malonyl-[acyl-carrier protein] => 3-Oxooctanoyl-[acp]. Hexanoyl-[acp] + Malonyl-[acyl-carrier protein] <=> 3-Oxooctanoyl-[acp] + CO2 + Acyl-carrier protein (R04957, EC 2.3.1.179). Catalysed by 3-oxoacyl-[acyl-carrier-protein] synthase II: fabF.
10. 3-Oxooctanoyl-[acp] => (3R)-3-Hydroxyoctanoyl-[acyl-carrier protein]. (3R)-3-Hydroxyoctanoyl-[acyl-carrier protein] + NADP+ <=> 3-Oxooctanoyl-[acp] + NADPH + H+ (R04536, EC 1.1.1.100). Catalysed by 3-oxoacyl-[acyl-carrier protein] reductase: BAMEG_0204, fabG, BAMEG_0709, BAMEG_1020, BAMEG_1188, BAMEG_1241, BAMEG_1408, BAMEG_2744, BAMEG_4906.
11. (3R)-3-Hydroxyoctanoyl-[acyl-carrier protein] => trans-Oct-2-enoyl-[acp]. (3R)-3-Hydroxyoctanoyl-[acyl-carrier protein] <=> trans-Oct-2-enoyl-[acp] + H2O (R04537, EC 4.2.1.59). Catalysed by 3-hydroxyacyl-[acyl-carrier-protein] dehydratase: BAMEG_1700, fabZ.
12. trans-Oct-2-enoyl-[acp] => Octanoyl-[acp]. Octanoyl-[acp] + NAD+ <=> trans-Oct-2-enoyl-[acp] + NADH + H+ (R04958, EC 1.3.1.9). Catalysed by enoyl-[acyl-carrier protein] reductase I: fabI. Alternatively: Octanoyl-[acp] + NADP+ <=> trans-Oct-2-enoyl-[acp] + NADPH + H+ (R04959, EC 1.3.1.10). Catalysed by enoyl-[acyl-carrier protein] reductase I: fabI.
13. Octanoyl-[acp] + Malonyl-[acyl-carrier protein] => 3-Oxodecanoyl-[acp]. Octanoyl-[acp] + Malonyl-[acyl-carrier protein] <=> 3-Oxodecanoyl-[acp] + CO2 + Acyl-carrier protein (R04960, EC 2.3.1.179). Catalysed by 3-oxoacyl-[acyl-carrier-protein] synthase II: fabF.
14. 3-Oxodecanoyl-[acp] => (3R)-3-Hydroxydecanoyl-[acyl-carrier protein]. (3R)-3-Hydroxydecanoyl-[acyl-carrier protein] + NADP+ <=> 3-Oxodecanoyl-[acp] + NADPH (R04534, EC 1.1.1.100). Catalysed by 3-oxoacyl-[acyl-carrier protein] reductase: BAMEG_0204, fabG, BAMEG_0709, BAMEG_1020, BAMEG_1188, BAMEG_1241, BAMEG_1408, BAMEG_2744, BAMEG_4906.
15. (3R)-3-Hydroxydecanoyl-[acyl-carrier protein] => trans-Dec-2-enoyl-[acp]. (3R)-3-Hydroxydecanoyl-[acyl-carrier protein] <=> trans-Dec-2-enoyl-[acp] + H2O (R04535, EC 4.2.1.59). Catalysed by 3-hydroxyacyl-[acyl-carrier-protein] dehydratase: BAMEG_1700, fabZ.
16. trans-Dec-2-enoyl-[acp] => Decanoyl-[acp]. Decanoyl-[acp] + NAD+ <=> trans-Dec-2-enoyl-[acp] + NADH + H+ (R04961, EC 1.3.1.9). Catalysed by enoyl-[acyl-carrier protein] reductase I: fabI. Alternatively: Decanoyl-[acp] + NADP+ <=> trans-Dec-2-enoyl-[acp] + NADPH + H+ (R04962, EC 1.3.1.10). Catalysed by enoyl-[acyl-carrier protein] reductase I: fabI.
17. Decanoyl-[acp] + Malonyl-[acyl-carrier protein] => 3-Oxododecanoyl-[acp]. Decanoyl-[acp] + Malonyl-[acyl-carrier protein] <=> 3-Oxododecanoyl-[acp] + CO2 + Acyl-carrier protein (R04963, EC 2.3.1.179). Catalysed by 3-oxoacyl-[acyl-carrier-protein] synthase II: fabF.
18. 3-Oxododecanoyl-[acp] => (3R)-3-Hydroxydodecanoyl-[acyl-carrier protein]. (3R)-3-Hydroxydodecanoyl-[acyl-carrier protein] + NADP+ <=> 3-Oxododecanoyl-[acp] + NADPH + H+ (R04964, EC 1.1.1.100). Catalysed by 3-oxoacyl-[acyl-carrier protein] reductase: BAMEG_0204, fabG, BAMEG_0709, BAMEG_1020, BAMEG_1188, BAMEG_1241, BAMEG_1408, BAMEG_2744, BAMEG_4906.
19. (3R)-3-Hydroxydodecanoyl-[acyl-carrier protein] => trans-Dodec-2-enoyl-[acp]. (3R)-3-Hydroxydodecanoyl-[acyl-carrier protein] <=> trans-Dodec-2-enoyl-[acp] + H2O (R04965, EC 4.2.1.59). Catalysed by 3-hydroxyacyl-[acyl-carrier-protein] dehydratase: BAMEG_1700, fabZ.
20. trans-Dodec-2-enoyl-[acp] => Dodecanoyl-[acyl-carrier protein]. Dodecanoyl-[acyl-carrier protein] + NAD+ <=> trans-Dodec-2-enoyl-[acp] + NADH + H+ (R04724, EC 1.3.1.9). Catalysed by enoyl-[acyl-carrier protein] reductase I: fabI. Alternatively: Dodecanoyl-[acyl-carrier protein] + NADP+ <=> trans-Dodec-2-enoyl-[acp] + NADPH + H+ (R04725, EC 1.3.1.10). Catalysed by enoyl-[acyl-carrier protein] reductase I: fabI.
21. Dodecanoyl-[acyl-carrier protein] + Malonyl-[acyl-carrier protein] => 3-Oxotetradecanoyl-[acp]. Dodecanoyl-[acyl-carrier protein] + Malonyl-[acyl-carrier protein] <=> 3-Oxotetradecanoyl-[acp] + CO2 + Acyl-carrier protein (R04726, EC 2.3.1.179). Catalysed by 3-oxoacyl-[acyl-carrier-protein] synthase II: fabF.
22. 3-Oxotetradecanoyl-[acp] => (3R)-3-Hydroxytetradecanoyl-[acyl-carrier protein]. (3R)-3-Hydroxytetradecanoyl-[acyl-carrier protein] + NADP+ <=> 3-Oxotetradecanoyl-[acp] + NADPH + H+ (R04566, EC 1.1.1.100). Catalysed by 3-oxoacyl-[acyl-carrier protein] reductase: BAMEG_0204, fabG, BAMEG_0709, BAMEG_1020, BAMEG_1188, BAMEG_1241, BAMEG_1408, BAMEG_2744, BAMEG_4906.
23. (3R)-3-Hydroxytetradecanoyl-[acyl-carrier protein] => trans-Tetradec-2-enoyl-[acp]. (3R)-3-Hydroxytetradecanoyl-[acyl-carrier protein] <=> trans-Tetradec-2-enoyl-[acp] + H2O (R04568, EC 4.2.1.59). Catalysed by 3-hydroxyacyl-[acyl-carrier-protein] dehydratase: BAMEG_1700, fabZ.
24. trans-Tetradec-2-enoyl-[acp] => Tetradecanoyl-[acp]. Tetradecanoyl-[acp] + NAD+ <=> trans-Tetradec-2-enoyl-[acp] + NADH + H+ (R04966, EC 1.3.1.9). Catalysed by enoyl-[acyl-carrier protein] reductase I: fabI. Alternatively: Tetradecanoyl-[acp] + NADP+ <=> trans-Tetradec-2-enoyl-[acp] + NADPH + H+ (R04967, EC 1.3.1.10). Catalysed by enoyl-[acyl-carrier protein] reductase I: fabI.
25. Tetradecanoyl-[acp] + Malonyl-[acyl-carrier protein] => 3-Oxohexadecanoyl-[acp]. Tetradecanoyl-[acp] + Malonyl-[acyl-carrier protein] <=> 3-Oxohexadecanoyl-[acp] + CO2 + Acyl-carrier protein (R04968, EC 2.3.1.179). Catalysed by 3-oxoacyl-[acyl-carrier-protein] synthase II: fabF.
26. 3-Oxohexadecanoyl-[acp] => (3R)-3-Hydroxypalmitoyl-[acyl-carrier protein]. (3R)-3-Hydroxypalmitoyl-[acyl-carrier protein] + NADP+ <=> 3-Oxohexadecanoyl-[acp] + NADPH + H+ (R04543, EC 1.1.1.100). Catalysed by 3-oxoacyl-[acyl-carrier protein] reductase: BAMEG_0204, fabG, BAMEG_0709, BAMEG_1020, BAMEG_1188, BAMEG_1241, BAMEG_1408, BAMEG_2744, BAMEG_4906.
27. (3R)-3-Hydroxypalmitoyl-[acyl-carrier protein] => trans-Hexadec-2-enoyl-[acp]. (3R)-3-Hydroxypalmitoyl-[acyl-carrier protein] <=> trans-Hexadec-2-enoyl-[acp] + H2O (R04544, EC 4.2.1.59). Catalysed by 3-hydroxyacyl-[acyl-carrier-protein] dehydratase: BAMEG_1700, fabZ.
28. trans-Hexadec-2-enoyl-[acp] => Hexadecanoyl-[acp]. Hexadecanoyl-[acp] + NAD+ <=> trans-Hexadec-2-enoyl-[acp] + NADH + H+ (R04969, EC 1.3.1.9). Catalysed by enoyl-[acyl-carrier protein] reductase I: fabI. Alternatively: Hexadecanoyl-[acp] + NADP+ <=> trans-Hexadec-2-enoyl-[acp] + NADPH + H+ (R04970, EC 1.3.1.10). Catalysed by enoyl-[acyl-carrier protein] reductase I: fabI.

Fatty acid biosynthesis, initiation (module M00082, complete in this genome)
1. Acetyl-CoA => Malonyl-CoA. ATP + Acetyl-CoA + HCO3- <=> ADP + Orthophosphate + Malonyl-CoA (R00742, EC 6.4.1.2). Catalysed by acetyl-CoA carboxylase, biotin carboxylase subunit: BAMEG_2052, accC (BAMEG_4443); acetyl-CoA carboxylase carboxyl transferase subunit alpha: accA (BAMEG_4876); acetyl-CoA carboxylase carboxyl transferase subunit beta: accD (BAMEG_4877); acetyl-CoA carboxylase biotin carboxyl carrier protein: BAMEG_2051, accB (BAMEG_4444).
2. Malonyl-CoA => Malonyl-[acyl-carrier protein]. Malonyl-CoA + Acyl-carrier protein <=> CoA + Malonyl-[acyl-carrier protein] (R01626, EC 2.3.1.39). Catalysed by [acyl-carrier-protein] S-malonyltransferase: fabD (BAMEG_0641).
3. From the substrate of step 1: Acetyl-CoA => Acetyl-[acyl-carrier protein]. Reaction R01624. No gene is listed for this step.
4. Acetyl-[acyl-carrier protein] + Malonyl-[acyl-carrier protein] => Acetoacetyl-[acp]. Reaction R04355 (fabF), as in step 1 of module M00083.
  Alternative to steps 3-4: Acetyl-CoA + Malonyl-[acyl-carrier protein] => Acetoacetyl-[acp]. Acetyl-CoA + Malonyl-[acyl-carrier protein] <=> Acetoacetyl-[acp] + CoA + CO2 (R10707, EC 2.3.1.180). Catalysed by 3-oxoacyl-[acyl-carrier-protein] synthase III: BAMEG_1367, BAMEG_2660, BAMEG_2765, fabH (BAMEG_3403).

beta-Oxidation (module M00087, partly present)
1. Palmitoyl-CoA => trans-Hexadec-2-enoyl-CoA. Reaction R01279. No gene is listed for this step.
2. trans-Hexadec-2-enoyl-CoA <=> (S)-3-Hydroxyhexadecanoyl-CoA. (S)-3-Hydroxyhexadecanoyl-CoA <=> trans-Hexadec-2-enoyl-CoA + H2O (R04738, EC 4.2.1.17). Catalysed by enoyl-CoA hydratase: BAMEG_4795.
3. (S)-3-Hydroxyhexadecanoyl-CoA <=> 3-Oxopalmitoyl-CoA. (S)-3-Hydroxyhexadecanoyl-CoA + NAD+ <=> 3-Oxopalmitoyl-CoA + NADH + H+ (R04737, EC 1.1.1.35). Catalysed by 3-hydroxyacyl-CoA dehydrogenase: BAMEG_5303.
4. 3-Oxopalmitoyl-CoA <=> Tetradecanoyl-CoA + Acetyl-CoA. Tetradecanoyl-CoA + Acetyl-CoA <=> CoA + 3-Oxopalmitoyl-CoA (R03991, EC 2.3.1.16). Catalysed by acetyl-CoA acyltransferase: BAMEG_5302.
5. Tetradecanoyl-CoA => trans-Tetradec-2-enoyl-CoA. Reaction R03990. No gene is listed for this step.
6. trans-Tetradec-2-enoyl-CoA <=> (S)-3-Hydroxytetradecanoyl-CoA. (S)-3-Hydroxytetradecanoyl-CoA <=> trans-Tetradec-2-enoyl-CoA + H2O (R04740, EC 4.2.1.17). Catalysed by enoyl-CoA hydratase: BAMEG_4795.
7. (S)-3-Hydroxytetradecanoyl-CoA <=> 3-Oxotetradecanoyl-CoA. (S)-3-Hydroxytetradecanoyl-CoA + NAD+ <=> 3-Oxotetradecanoyl-CoA + NADH (R04739, EC 1.1.1.35). Catalysed by 3-hydroxyacyl-CoA dehydrogenase: BAMEG_5303.
8. 3-Oxotetradecanoyl-CoA <=> Lauroyl-CoA + Acetyl-CoA. Lauroyl-CoA + Acetyl-CoA <=> CoA + 3-Oxotetradecanoyl-CoA (R03858, EC 2.3.1.16). Catalysed by acetyl-CoA acyltransferase: BAMEG_5302.
9. Lauroyl-CoA => 2-trans-Dodecenoyl-CoA. Reaction R03857. No gene is listed for this step.
10. 2-trans-Dodecenoyl-CoA <=> (S)-3-Hydroxydodecanoyl-CoA. (S)-3-Hydroxydodecanoyl-CoA <=> 2-trans-Dodecenoyl-CoA + H2O (R04170, EC 4.2.1.17). Catalysed by enoyl-CoA hydratase: BAMEG_4795.
11. (S)-3-Hydroxydodecanoyl-CoA <=> 3-Oxododecanoyl-CoA. (S)-3-Hydroxydodecanoyl-CoA + NAD+ <=> 3-Oxododecanoyl-CoA + NADH + H+ (R04741, EC 1.1.1.35). Catalysed by 3-hydroxyacyl-CoA dehydrogenase: BAMEG_5303.
12. 3-Oxododecanoyl-CoA <=> Decanoyl-CoA + Acetyl-CoA. Decanoyl-CoA + Acetyl-CoA <=> CoA + 3-Oxododecanoyl-CoA (R04742, EC 2.3.1.16). Catalysed by acetyl-CoA acyltransferase: BAMEG_5302.
13. Decanoyl-CoA => trans-Dec-2-enoyl-CoA. Reaction R04754. No gene is listed for this step.
14. trans-Dec-2-enoyl-CoA <=> (S)-Hydroxydecanoyl-CoA. (S)-Hydroxydecanoyl-CoA <=> trans-Dec-2-enoyl-CoA + H2O (R04744, EC 4.2.1.17). Catalysed by enoyl-CoA hydratase: BAMEG_4795.
15. (S)-Hydroxydecanoyl-CoA <=> 3-Oxodecanoyl-CoA. (S)-Hydroxydecanoyl-CoA + NAD+ <=> 3-Oxodecanoyl-CoA + NADH + H+ (R04743, EC 1.1.1.35). Catalysed by 3-hydroxyacyl-CoA dehydrogenase: BAMEG_5303.
16. 3-Oxodecanoyl-CoA <=> Octanoyl-CoA + Acetyl-CoA. Octanoyl-CoA + Acetyl-CoA <=> CoA + 3-Oxodecanoyl-CoA (R03778, EC 2.3.1.16). Catalysed by acetyl-CoA acyltransferase: BAMEG_5302.
17. Octanoyl-CoA => trans-Oct-2-enoyl-CoA. Reaction R03777. No gene is listed for this step.
18. trans-Oct-2-enoyl-CoA <=> (S)-3-Hydroxyoctanoyl-CoA. (S)-3-Hydroxyoctanoyl-CoA <=> trans-Oct-2-enoyl-CoA + H2O (R04746, EC 4.2.1.17). Catalysed by enoyl-CoA hydratase: BAMEG_4795.
19. (S)-3-Hydroxyoctanoyl-CoA <=> 3-Oxooctanoyl-CoA. (S)-3-Hydroxyoctanoyl-CoA + NAD+ <=> 3-Oxooctanoyl-CoA + NADH + H+ (R04745, EC 1.1.1.35). Catalysed by 3-hydroxyacyl-CoA dehydrogenase: BAMEG_5303.
20. 3-Oxooctanoyl-CoA <=> Hexanoyl-CoA + Acetyl-CoA. Hexanoyl-CoA + Acetyl-CoA <=> CoA + 3-Oxooctanoyl-CoA (R04747, EC 2.3.1.16). Catalysed by acetyl-CoA acyltransferase: BAMEG_5302.
21. Hexanoyl-CoA => trans-Hex-2-enoyl-CoA. Hexanoyl-CoA + FAD <=> trans-Hex-2-enoyl-CoA + FADH2 (R04751, EC 1.3.8.1). Catalysed by butyryl-CoA dehydrogenase: BAMEG_5630.
22. trans-Hex-2-enoyl-CoA <=> (S)-Hydroxyhexanoyl-CoA. Reaction R04749. No gene is listed for this step.
23. (S)-Hydroxyhexanoyl-CoA <=> 3-Oxohexanoyl-CoA. (S)-Hydroxyhexanoyl-CoA + NAD+ <=> 3-Oxohexanoyl-CoA + NADH + H+ (R04748, EC 1.1.1.35). Catalysed by 3-hydroxyacyl-CoA dehydrogenase: BAMEG_5303.
24. 3-Oxohexanoyl-CoA <=> Butanoyl-CoA + Acetyl-CoA. Acetyl-CoA + Butanoyl-CoA <=> CoA + 3-Oxohexanoyl-CoA (R01177, EC 2.3.1.16, 2.3.1.9). Catalysed by acetyl-CoA C-acetyltransferase: BAMEG_0946, BAMEG_4280, BAMEG_5633; acetyl-CoA acyltransferase: BAMEG_5302.
25. Butanoyl-CoA <=> Crotonoyl-CoA. Butanoyl-CoA + FAD <=> FADH2 + Crotonoyl-CoA (R01175, EC 1.3.8.1). Catalysed by butyryl-CoA dehydrogenase: BAMEG_5630.
26. Crotonoyl-CoA <=> (S)-3-Hydroxybutanoyl-CoA. (S)-3-Hydroxybutanoyl-CoA <=> Crotonoyl-CoA + H2O (R03026, EC 4.2.1.17). Catalysed by enoyl-CoA hydratase: BAMEG_4795.
27. (S)-3-Hydroxybutanoyl-CoA <=> Acetoacetyl-CoA. (S)-3-Hydroxybutanoyl-CoA + NAD+ <=> Acetoacetyl-CoA + NADH + H+ (R01975, EC 1.1.1.35). Catalysed by 3-hydroxyacyl-CoA dehydrogenase: BAMEG_5303.
28. Acetoacetyl-CoA <=> Acetyl-CoA. 2 Acetyl-CoA <=> CoA + Acetoacetyl-CoA (R00238, EC 2.3.1.16, 2.3.1.9). Catalysed by acetyl-CoA C-acetyltransferase: BAMEG_0946, BAMEG_4280, BAMEG_5633; acetyl-CoA acyltransferase: BAMEG_5302.

Further reactions
  Hexadecanoic acid => Palmitoyl-CoA. ATP + Hexadecanoic acid + CoA <=> AMP + Palmitoyl-CoA + Diphosphate (R01280, EC 6.2.1.3). Catalysed by long-chain-fatty-acid---CoA ligase: BAMEG_3485, fadD (BAMEG_4797).
  Hexadecanoyl-[acp] => 3-Oxostearoyl-[acp]. Hexadecanoyl-[acp] + Malonyl-[acyl-carrier protein] <=> 3-Oxostearoyl-[acp] + Acyl-carrier protein + CO2 (R07762, EC 2.3.1.179). Catalysed by 3-oxoacyl-[acyl-carrier-protein] synthase II: fabF.
  3-Oxostearoyl-[acp] => (3R)-3-Hydroxyoctadecanoyl-[acyl-carrier protein]. 3-Oxostearoyl-[acp] + NADPH + H+ <=> (3R)-3-Hydroxyoctadecanoyl-[acyl-carrier protein] + NADP+ (R07763, EC 1.1.1.100). Catalysed by 3-oxoacyl-[acyl-carrier protein] reductase: BAMEG_0204, fabG, BAMEG_0709, BAMEG_1020, BAMEG_1188, BAMEG_1241, BAMEG_1408, BAMEG_2744, BAMEG_4906.
  (3R)-3-Hydroxyoctadecanoyl-[acyl-carrier protein] => (2E)-Octadecenoyl-[acp]. (3R)-3-Hydroxyoctadecanoyl-[acyl-carrier protein] <=> (2E)-Octadecenoyl-[acp] + H2O (R07764, EC 2.3.1.-, 4.2.1.-). Catalysed by 3-hydroxyacyl-[acyl-carrier-protein] dehydratase: BAMEG_1700, fabZ.
  (2E)-Octadecenoyl-[acp] => Octadecanoyl-[acyl-carrier protein]. (2E)-Octadecenoyl-[acp] + NADH + H+ <=> Octadecanoyl-[acyl-carrier protein] + NAD+ (R07765, EC 1.3.1.9). Catalysed by enoyl-[acyl-carrier protein] reductase I: fabI.

Modules complete in this genome
  beta-Oxidation, acyl-CoA synthesis (M00086)
  Fatty acid biosynthesis, initiation (M00082)
  Fatty acid biosynthesis, elongation (M00083)
